Model Exported from COBRA Toolbox (hongzhonglu/yeast_GEM_multi_omics_analysis): Alanine, aspartate and glutamate metabolism
Organism: Saccharomyces cerevisiae S288C
11 reactions and 13 genes.

- 2-oxoglutarate + L-aspartate <-> L-glutamate + oxaloacetate in the cytoplasm. aspartate transaminase, encoded by AAT2 [YLR027C].
- H+ + L-glutamate -> CO2 + gamma-aminobutyrate in the cytoplasm. glutamate decarboxylase, encoded by GAD1 [YMR250W].
- 2-oxoglutarate + gamma-aminobutyrate -> L-glutamate + succinic semialdehyde in the cytoplasm. 4-aminobutyrate transaminase, encoded by UGA1 [YGR019W].
- ammonium + ATP + L-glutamate -> ADP + H+ + L-glutamine + phosphate in the cytoplasm. glutamine synthetase, encoded by GLN1 [YPR035W].
- ATP + H2O + L-aspartate + L-glutamine -> AMP + diphosphate + H+ + L-asparagine + L-glutamate in the cytoplasm. asparagine synthase (glutamine-hydrolysing), encoded by ASN2 [YGR124W] or ASN1 [YPR145W].
- 2-oxoglutarate + H+ + L-glutamine + NADH -> 2 L-glutamate + NAD in the cytoplasm. glutamate synthase (NADH2), encoded by GLT1 [YDL171C].
- D-fructose 6-phosphate + L-glutamine -> alpha-D-glucosamine 6-phosphate + L-glutamate in the cytoplasm. glutamine-fructose-6-phosphate transaminase, encoded by YMR084W or GFA1 [YKL104C]. alternative MetaNetX ID MNXR124393 (PR #220)
- H2O + NADP(+) + succinic semialdehyde -> 2 H+ + NADPH + succinate in the cytoplasm. succinate-semialdehyde dehydrogenase (NADP), encoded by UGA2 [YBR006W].
- Threo-3-hydroxy-L-aspartate <-> ammonium + oxaloacetate in the cytoplasm. threo-3-hydroxy-L-aspartate ammonia-lyase, encoded by SRY1 [YKL218C]. added after new annotation (PR #142)
- 2-oxoglutarate + L-aspartate <-> L-glutamate + oxaloacetate in the cytoplasm. aspartate transaminase, encoded by AAT2 [YLR027C].
- 2-oxoglutarate + ammonium + H+ + NADPH -> H2O + L-glutamate + NADP(+) in the cytoplasm. glutamate dehydrogenase (NADP), encoded by GDH3 [YAL062W] or GDH1 [YOR375C].

Genes: UGA1, ASN2, ASN1, AAT2, GAD1, GDH3, GDH1, GLT1, GLN1, YMR084W, GFA1, UGA2, SRY1